Nitrogen cycle - Bradyrhizobium sp. BWC-3-1
KEGG pathway brah01310
Organism: Bradyrhizobium sp. BWC-3-1
Derived from the reference map by orthology, which does not show that the pathway is active here.
Only part of this genome's gene assignments is listed here.
Class: Pathway map

## Reactions
* Nitrogen => Ammonia. 16 ATP + Nitrogen + 8 Reduced ferredoxin + 8 H+ + 16 H2O <=> 16 Orthophosphate + 16 ADP + 8 Oxidized ferredoxin + 2 Ammonia + Hydrogen (R05185, EC 1.18.6.1). Catalysed by nitrogenase molybdenum-iron protein alpha chain: nifD (RX329_38165); nitrogenase iron protein NifH: nifH (RX329_38055).
* Nitrate => Nitrite. Nitrite + Acceptor + H2O <=> Nitrate + Reduced acceptor (R00798, EC 1.7.99.-). Catalysed by nitrate reductase (cytochrome): napA (RX329_08215).
* Nitrate => Nitrite. 2 Ferrocytochrome + Nitrate <=> 2 Ferricytochrome + Nitrite + H2O (R03071, EC 1.9.6.1). Catalysed by nitrate reductase (cytochrome): napA.
